Dala_core_0626_SEED_model (TANG-Wentao/SRP_MetabolicModel): Citrate cycle (TCA cycle)
Organism: an organism or community that the file does not name
10 reactions and 21 genes.
The model file names no subsystems; reactions are grouped by the subsystem or pathway that their identifiers have in BiGG, VMH, KEGG or MetaCyc, so a group may be only a fragment of its pathway.

1. (S)-malate:NAD+ oxidoreductase (rxn00248_c0), EC 1.1.1.299, 1.1.1.37
   L-Malate + NAD → Oxaloacetate + H+ + NADH  (cytosol_0)
   Genes: DDE_RS05635

2. acetyl CoA oxaloacetate C acetyltransferase thioester hydrolysing (rxn00256_c0), EC 2.3.3.3, 4.1.3.7
   Oxaloacetate + Acetyl-CoA + H2O → H+ + CoA + Citrate  (cytosol_0)
   Genes: DDE_RS02320

3. citrate hydro lyase cis aconitate forming (rxn00974_c0), EC 4.2.1.3, 4.2.1.4
   Citrate → cis-Aconitate + H2O  (cytosol_0)
   Genes: DDE_RS06340 and unknown gene

4. Pyruvate:carbon-dioxide ligase (ADP-forming) (rxn00250_c0), EC 6.4.1.1
   ATP + Pyruvate + H2CO3 → ADP + Phosphate + H+ + Oxaloacetate  (cytosol_0)
   Genes: DDE_RS09575

5. Succinate:CoA ligase (ADP-forming) (rxn00285_c0), EC 6.2.1.5
   CoA + Succinate + ATP → Succinyl-CoA + Phosphate + ADP  (cytosol_0)
   Genes: DDE_RS10735

6. 2-oxoglutarate:ferredoxin oxidoreductase (decarboxylating) (rxn14048_c0), EC 1.2.7.3
   2 Reducedferredoxin + 2 H+ + Succinyl-CoA + CO2 → CoA + 2 Oxidizedferredoxin + 2-Oxoglutarate  (cytosol_0)
   Genes: DDE_RS00160 or DDE_RS07460 or DDE_RS07445 or DDE_RS00175 or DDE_RS08165 or DDE_RS07455 or DDE_RS00165 or DDE_RS07450 or DDE_RS08170 or DDE_RS00170

7. S malate hydro lyase fumarate forming (rxn00799_c0), EC 4.2.1.2
   L-Malate → H2O + Fumarate  (cytosol_0)
   Genes: DDE_RS01015 or DDE_RS16715 or DDE_RS05640 or DDE_RS16710 or DDE_RS05645

8. Isocitrate:NADP+ oxidoreductase (decarboxylating) (rxn01387_c0), EC 1.1.1.42
   NADP + Isocitrate → NADPH + H+ + Oxalosuccinate  (cytosol_0)
   Genes: DDE_RS15950

9. oxalosuccinate carboxy lyase 2 oxoglutarate forming (rxn00199_c0), EC 1.1.1.42, 4.1.1.-
   Oxalosuccinate + H+ → CO2 + 2-Oxoglutarate  (cytosol_0)
   Genes: DDE_RS15950

10. isocitrate hydro lyase cis aconitate forming (rxn01388_c0), EC 4.2.1.3
   Isocitrate → cis-Aconitate + H2O  (cytosol_0)
   Genes: unknown gene and DDE_RS06340